One subsystem of tarmodelcandida_based on seq (hongzhonglu/AlphaGEM), a genome-scale metabolic model of an organism or community that the file does not name: 34 reactions.

reaction | equation | compartment | EC | gene rule | PMID
ergosterol transport | ergosterol [cytosol] ⇌ ergosterol [lp] | several | - | - | -
H+ diffusion | H+ [cytosol] ⇌ H+ [lp] | several | - | - | -
coenzyme A: cytoplasm to LP | CoA [cytosol] ⇌ CoA [lp] | several | - | - | 22672422
hexadecanoate (n-C16:0) transport, cytoplasm-lipid particle | palmitate [cytosol] ⇌ palmitate [lp] | several | - | - | -
hexadecenoate (n-C16:1) transport, cytoplasm-lipid particle | palmitoleate [cytosol] ⇌ palmitoleate [lp] | several | - | - | -
octadecanoate (n-C18:0) transport, cytoplasm-lipid particle | stearate [cytosol] ⇌ stearate [lp] | several | - | - | -
octadecenoate (n-C18:1) transport, cytoplasm-lipid particle | oleate [cytosol] ⇌ oleate [lp] | several | - | - | -
lauroyl-CoA transport, cytoplasm-lipid particle | lauroyl-CoA [cytosol] ⇌ lauroyl-CoA [lp] | several | - | - | -
myristoyl-CoA transport, cytoplasm-lipid particle | myristoyl-CoA [cytosol] ⇌ myristoyl-CoA [lp] | several | - | - | -
palmitoyl-CoA transport, cytoplasm-lipid particle | palmitoyl-CoA [cytosol] ⇌ palmitoyl-CoA [lp] | several | - | - | -
palmitoleoyl-CoA transport, cytoplasm-lipid particle | palmitoleoyl-CoA(4-) [cytosol] ⇌ palmitoleoyl-CoA(4-) [lp] | several | - | - | -
stearoyl-CoA transport, cytoplasm-lipid particle | stearoyl-CoA [cytosol] ⇌ stearoyl-CoA [lp] | several | - | - | -
oleoyl-CoA transport, cytoplasm-lipid particle | oleoyl-CoA [cytosol] ⇌ oleoyl-CoA [lp] | several | - | - | -
glycerol 3-phosphate transport, cytoplasm-lipid particle | glycerol 3-phosphate [cytosol] ⇌ glycerol 3-phosphate [lp] | several | - | - | -
dihydroxyacetone phosphate transport, cytoplasm-lipid particle | dihydroxyacetone phosphate [cytosol] ⇌ dihydroxyacetone phosphate [lp] | several | - | - | -
NADPH transport, cytoplasm-lipid particle | NADPH [cytosol] ⇌ NADPH [lp] | several | - | - | -
NADP(+) transport, cytoplasm-lipid particle | NADP(+) [cytosol] ⇌ NADP(+) [lp] | several | - | - | -
ATP transport, cytoplasm-lipid particle | ATP [cytosol] ⇌ ATP [lp] | several | - | - | -
AMP transport, cytoplasm-lipid particle | AMP [cytosol] ⇌ AMP [lp] | several | - | - | -
diphosphate transport, cytoplasm-lipid particle | diphosphate [cytosol] ⇌ diphosphate [lp] | several | - | - | -
diglyceride (1-16:0, 2-16:1) transport, cytoplasm-lipid particle | diglyceride (1-16:0, 2-16:1) [cytosol] ⇌ diglyceride (1-16:0, 2-16:1) [lp] | several | - | - | -
diglyceride (1-16:1, 2-16:1) transport, cytoplasm-lipid particle | diglyceride (1-16:1, 2-16:1) [cytosol] ⇌ diglyceride (1-16:1, 2-16:1) [lp] | several | - | - | -
diglyceride (1-18:0, 2-16:1) transport, cytoplasm-lipid particle | diglyceride (1-18:0, 2-16:1) [cytosol] ⇌ diglyceride (1-18:0, 2-16:1) [lp] | several | - | - | -
diglyceride (1-18:1, 2-16:1) transport, cytoplasm-lipid particle | diglyceride (1-18:1, 2-16:1) [cytosol] ⇌ diglyceride (1-18:1, 2-16:1) [lp] | several | - | - | -
diglyceride (1-16:0, 2-18:1) transport, cytoplasm-lipid particle | diglyceride (1-16:0, 2-18:1) [cytosol] ⇌ diglyceride (1-16:0, 2-18:1) [lp] | several | - | - | -
diglyceride (1-16:1, 2-18:1) transport, cytoplasm-lipid particle | diglyceride (1-16:1, 2-18:1) [cytosol] ⇌ diglyceride (1-16:1, 2-18:1) [lp] | several | - | - | -
diglyceride (1-18:0, 2-18:1) transport, cytoplasm-lipid particle | diglyceride (1-18:0, 2-18:1) [cytosol] ⇌ diglyceride (1-18:0, 2-18:1) [lp] | several | - | - | -
diglyceride (1-18:1, 2-18:1) transport, cytoplasm-lipid particle | diglyceride (1-18:1, 2-18:1) [cytosol] ⇌ diglyceride (1-18:1, 2-18:1) [lp] | several | - | - | -
H2O transport, cytoplasm-lipid particle | H2O [cytosol] ⇌ H2O [lp] | several | - | - | -
glycerol transport, lipid particle-cytoplasm | glycerol [lp] ⇌ glycerol [cytosol] | several | - | - | -
docosanoyl-CoA transport, lipid particle-cytoplasm | docosanoyl-CoA [lp] ⇌ docosanoyl-CoA [cytosol] | several | - | - | -
tetracosanoyl-CoA transport, lipid particle-cytoplasm | tetracosanoyl-CoA [lp] ⇌ tetracosanoyl-CoA [cytosol] | several | - | - | -
hexacosanoyl-CoA transport, lipid particle-cytoplasm | hexacosanoyl-CoA [lp] ⇌ hexacosanoyl-CoA [cytosol] | several | - | - | -
farnesyl diphosphate transport | farnesyl diphosphate [cytosol] ⇌ farnesyl diphosphate [lp] | several | - | - | -

Subsystem: Transport [c, lp]